Vancomycin resistance - Streptococcus equi subsp. equi 4047
KEGG pathway seu01502
Organism: Streptococcus equi subsp. equi 4047 (Prokaryotes > Bacteria > Bacilli > Streptococcus)
The steps and any description are KEGG's general ones. This genome's genes are matched to them by orthology.
Class: Human Diseases > Drug resistance: antimicrobial

[Genes]
- SEQ_0662: D-alanine--D-alanine ligase [K01921; EC 6.3.2.4]
- SEQ_0437: alanine racemase [K01775; EC 5.1.1.1]
- SEQ_0667: putative UDP-N-acetylmuramoyl-tripeptide--D-alanyl-D-alanine ligase [K01929; EC 6.3.2.10]
- SEQ_1802: phospho-N-acetylmuramoyl-pentapeptide-transfera se [K01000; EC 2.7.8.13]
- SEQ_0618: putative UDP-N-acetylglucosamine-N-acetylmuramyl-(pentapeptide)pyr ophosphoryl-undecaprenol N-acetylglucosamine transferase [K02563; EC 2.4.1.227]
- SEQ_0470: putative D-alanyl-D-alanine carboxypeptidase [K07260; EC 3.4.17.14]
